Lactobacillus johnsonii strain UMNLJ95 (Tjmoutinho/Lactobacillus): Glutathione metabolism
Organism: Lactobacillus johnsonii
3 reactions and 3 genes.
The model file names no subsystems; reactions are grouped by the subsystem or pathway that their identifiers have in BiGG, VMH, KEGG or MetaCyc, so a group may be only a fragment of its pathway.

- H2O + Cys-Gly ⇌ Glycine + L-Cysteine in the cytosol. L-cysteinylglycine dipeptidase (EC 3.4.11.1, 3.4.11.2, 3.4.11.23), encoded by 33959_._340_._peg_._1749 or 33959_._340_._peg_._1303.
- L-Glutamate + Cys-Gly → H2O + GSH in the cytosol. glutathione gamma-glutamylaminopeptidase (EC 2.3.2.2, 3.4.19.13), no gene assigned.
- 2 GSH + H2S2O3 ⇌ H+ + Sulfite + Oxidized glutathione + H2S in the cytosol. Thiosulfate:thiol sulfurtransferase (EC 2.8.1.3), encoded by 33959_._340_._peg_._959.